Path2Models BMID000000142055: Toluene degradation
Organism: Pseudomonas denitrificans ATCC 13867
6 reactions and 6 genes.
The model assigns no subsystems; reactions are grouped by the KEGG pathway of their KEGG reaction, so a group may be only a fragment of its pathway. Arrows are two-way because the pipeline did not curate directions.

reaction | equation | compartment | EC | gene rule | PMID
Aromatic alcohol:NAD+ oxidoreductase | H(+) + NADH(2-) + benzaldehyde ⇌ benzyl alcohol + NAD(+) | intracellular | 1.1.1.1, 1.1.1.245, 1.1.1.90 | H681_06380 | -
toluene,NADH:oxygen oxidoreductase (1,2-hydroxylating) | H(+) + NADH(2-) + dioxygen + toluene ⇌ toluene-cis-1,2-dihydrodiol + NAD(+) | intracellular | 1.14.12.11 | H681_12740 or H681_14480 | -
4-Methylmuconolactone lyase (decyclizing) | H(+) + 3-methyl-cis,cis-muconate ⇌ 4-carboxylatomethyl-4-methylbut-2-en-1,4-olide(1-) | intracellular | 5.5.1.1, 5.5.1.7 | H681_11370 | -
4-Methylcatechol:oxygen 1,2-oxidoreductase(decyclizing) | 2 H(+) + 3-methyl-cis,cis-muconate ⇌ dioxygen + 4-methylcatechol | intracellular | 1.13.11.1 | H681_11380 | -
Toluene,NADPH:oxogen oxidoreductase (3-hydroxylating) | H2O + 3-phenylphenol + NADP(+) ⇌ H(+) + dioxygen + NADPH + toluene | intracellular | 1.14.13.- | H681_17795 | -
muconate cycloisomerase | H(+) + 3-methyl-cis,cis-muconate ⇌ 4-carboxylatomethyl-3-methylbut-2-en-1,4-olide(1-) | intracellular | 5.5.1.1 | H681_11370 | -